One subsystem of AGORA2 Escherichia coli 3 4870, a genome-scale metabolic model of Escherichia coli 3 4870, version 2.01: 3 reactions and 4 genes.

1. Octopamine hydro-lyase (deaminating)
   p-Hydroxyphenylethanolamine <=> (4-hydroxyphenyl)acetaldehyde + Ammonium  (cytosol)
   Genes: WP_000174589.1 or BC29_RS10345

2. NADH:trimethylamine-N-oxide oxidoreductase, irreversible
   FAD + H2O + trimethylamine => FADH2 + H+ + Trimethylamine N-oxide  (cytosol)
   Genes: BC29_RS12485 or BC29_RS18330

3. NADH:trimethylamine-N-oxide oxidorductase, irreversible
   2 H+ + NADH + Trimethylamine N-oxide => H2O + NAD+ + trimethylamine  (cytosol)
   Genes: BC29_RS18330 or BC29_RS12485

Genes: BC29_RS12485, BC29_RS18330, WP_000174589.1, BC29_RS10345

Subsystem: Primary amine metabolism